Naphthalene degradation in Bacillus subtilis subsp. subtilis str. 168
Subsystem of ibsu1147_bigg (kagekageyamayama/B.subtillis-EPS-GEM), a genome-scale metabolic model of Bacillus subtilis subsp. subtilis str. 168. It holds 4 reactions and 2 genes.
The model file names no subsystems; reactions are grouped by the subsystem or pathway that their identifiers have in BiGG, VMH, KEGG or MetaCyc, so a group may be only a fragment of its pathway.

1. Spore photoproduct lyase (EC 4.1.99.-)
   2-Methylnaphthalene + Fumarate -> Naphthyl-2-methyl-succinic acid  (cytosol)
   Genes: splB

2. Salicylate hydroxylase (EC 1.14.13.1)
   2 H+ + 3-Methylsalicylate + NADH + Oxygen -> 2,3-Dihydroxytoluene + CO2 + H2O + NAD+  (cytosol)
   Genes: flvM

3. Salicylate hydroxylase (EC 1.14.13.1)
   4-Hydroxymethylsalicylate + 2 H+ + NADH + Oxygen -> 4-Hydroxymethylcatechol + CO2 + H2O + NAD+  (cytosol)
   Genes: flvM

4. Salicylate hydroxylase (EC 1.14.13.1)
   2 H+ + 4-Methylsalicylate + NADH + Oxygen -> 4-Methylcatechol + CO2 + H2O + NAD+  (cytosol)
   Genes: flvM

Genes: splB, flvM